Glycolysis / Gluconeogenesis in Streptococcus pyogenes MGAS1882
Subsystem of 1010840.4 (emmamglass/PATHGENN), a genome-scale metabolic model of Streptococcus pyogenes MGAS1882. It holds 26 reactions and 33 genes.
The model file names no subsystems; reactions are grouped by the subsystem or pathway that their identifiers have in BiGG, VMH, KEGG or MetaCyc, so a group may be only a fragment of its pathway.
Identifiers like salx:SALLE_v1c03860 are KEGG genes, often of other species, which seem to stand in for this genome's matching genes.

reaction | equation | compartment | EC | gene rule | PMID
Phosphoglucomutase | Glucose-1-phosphate <=> D-glucose-6-phosphate | cytosol | 5.4.2.2, 5.4.2.5 | salx:SALLE_v1c03860 or stg:MGAS15252_0935 or stg:MGAS15252_1119 | -
Glucose-6-Phosphate Isomerase | D-glucose-6-phosphate <=> beta-D-Glucose 6-phosphate | cytosol | 5.1.3.15, 5.3.1.9 | stg:MGAS15252_0216 or eri:EEI45_01100 | -
Glucose-6-Phosphate Isomerase | beta-D-Glucose 6-phosphate <=> D-fructose-6-phosphate | cytosol | 5.3.1.9 | stg:MGAS15252_0216 or eri:EEI45_01100 | -
Salicin 6-phosphate glucohydrolase | Salicin-6P + H2O <=> Saligenin + beta-D-Glucose 6-phosphate | cytosol | 3.2.1.86 | stg:MGAS15252_1198 or spj:MGAS2096_Spy0489 or stx:MGAS1882_1019 | -
Arbutin 6-phosphate glucohydrolase | Arbutin-6P + H2O <=> Quinol + beta-D-Glucose 6-phosphate | cytosol | 3.2.1.86 | stg:MGAS15252_1198 or spj:MGAS2096_Spy0489 or stx:MGAS1882_1019 | -
Glucokinase | ATP + beta-D-Glucose <=> ADP + H+ + beta-D-Glucose 6-phosphate | cytosol | 2.7.1.1, 2.7.1.2 | pnr:AT302_01195 or myl:C3E77_01360 or spm:spyM18_1546 or fmo:C4N19_01680 or ljo:LJ_0195 | -
ATP:alpha-D-glucose 6-phosphotransferase | ATP + ALPHA-D-GLUCOSE <=> ADP + H+ + 6-O-phosphonato-alpha-D-glucopyranose | cytosol | 2.7.1.1, 2.7.1.2 | pnr:AT302_01195 or myl:C3E77_01360 or spm:spyM18_1546 or fmo:C4N19_01680 or ljo:LJ_0195 | -
RXN-6182 | 6-O-phosphonato-alpha-D-glucopyranose <=> 6-O-phosphonato-beta-D-fructofuranose | cytosol | 5.3.1.9 | stg:MGAS15252_0216 or eri:EEI45_01100 | -
6-phosphofructokinase | ATP + 6-O-phosphonato-beta-D-fructofuranose <=> ADP + H+ + 1,6-di-O-phosphonato-beta-D-fructofuranose | cytosol | 2.7.1.11 | spm:spyM18_1231 | -
1,6-Diphosphofructose aldolase | 1,6-di-O-phosphonato-beta-D-fructofuranose <=> Glycerone-phosphate + Glyceraldehyde3-phosphate | cytosol | 4.1.2.13 | stg:MGAS15252_1451 | -
Triosephosphate Isomerase | Glyceraldehyde3-phosphate <=> Glycerone-phosphate | cytosol | 5.3.1.1 | stg:MGAS15252_0535 | -
3-phosphoglyceraldehyde dehydrogenase | NAD + Phosphate + Glyceraldehyde3-phosphate <=> 1,3-Bisphospho-D-glycerate + NADH + H+ | cytosol | 1.2.1.12, 1.2.1.59 | spy:SPy_0274 | -
3-PGK | 3-Phosphoglycerate + ATP <=> ADP + 1,3-Bisphospho-D-glycerate | cytosol | 2.7.2.3 | dsd:GD606_04755 or stg:MGAS15252_1445 | -
D-glyceraldehyde 3-phosphate:NADP+ oxidoreductase | H2O + NADP + Glyceraldehyde3-phosphate <=> NADPH + 2 H+ + 3-Phosphoglycerate | cytosol | 1.2.1.9 | stg:MGAS15252_1058 | -
2-Phospho-D-glycerate 2,3-phosphomutase | 3-Phosphoglycerate <=> 2-Phospho-D-glycerate | cytosol | 5.4.2.1, 5.4.2.11, 5.4.2.12 | spy:SPy_1429 | -
14-3-2-protein | 2-Phospho-D-glycerate <=> H2O + Phosphoenolpyruvate | cytosol | 4.2.1.11 | stg:MGAS15252_0584 | -
ATP:pyruvate 2-O-phosphotransferase | ADP + Phosphoenolpyruvate + H+ <=> ATP + Pyruvate | cytosol | 2.7.1.40 | spa:M6_Spy0975 | -
pyruvate dehydrogenase E1 component alpha subunit | TPP + Pyruvate + H+ => 2-Hydroxyethyl-ThPP + CO2 | cytosol | 1.2.4.1, 2.2.1.6, 4.1.1.1 | spz:M5005_Spy0752 or spm:spyM18_1009 | -
2-(alpha-Hydroxyethyl)thiamine diphosphate:lipoamide | Lipoamide + 2-Hydroxyethyl-ThPP <=> TPP + S-Acetyldihydrolipoamide | cytosol | 1.2.4.1 | spz:M5005_Spy0752 or spm:spyM18_1009 | -
DIHYDLIPACETRANS-RXN | Dihydrolipoamide + Acetyl-CoA <=> CoA + S-Acetyldihydrolipoamide | cytosol | 2.3.1.12 | stg:MGAS15252_0780 | -
(S)-Lactate:NAD+ oxidoreductase | L-Lactate + NAD <=> NADH + Pyruvate + H+ | cytosol | 1.1.1.27 | spy:SPy_1151 | -
ALCOHOL-DEHYDROG-RXN | Ethanol + NAD <=> NADH + H+ + Acetaldehyde | cytosol | 1.1.1.1, 1.1.1.71 | stg:MGAS15252_0060 or stg:MGAS15252_0061 or std:SPPN_10495 | -
Protein-N(pai)-phosphohistidine:sugar N(pai)-phosphotransferase | Ursin + Protein N-pros-phosphohistidine <=> Arbutin-6P + Protein histidine | cytosol | 2.7.1.69 | slq:M495_02255 | -
Protein-N(pai)-phosphohistidine:sugar N(pai)-phosphotransferase | Salicin + Protein N-pros-phosphohistidine <=> Salicin-6P + Protein histidine | cytosol | 2.7.1.69 | slq:M495_02255 | -
Enzyme N6-(Dihydrolipoyl)Lysine:Nad+ Oxidoreductase; Dihydrolipoyl Dehydrogenase | Dihydrolipoamide-E + NAD <=> Enzyme N6-(lipoyl)lysine + NADH + H+ | cytosol | 1.8.1.4 | stg:MGAS15252_0782 | -
Aldose 1-epimerase | D-Glucose <=> beta-D-Glucose | cytosol | 5.1.3.3 | ssv:SSU98_0443 | -